Ubiquinone and other terpenoid-quinone biosynthesis in Lactiplantibacillus plantarum
Subsystem of Lactobacillus plantarum strain RI-506 (Tjmoutinho/Lactobacillus), a genome-scale metabolic model of Lactiplantibacillus plantarum. It holds 7 reactions and 8 genes.
The model file names no subsystems; reactions are grouped by the subsystem or pathway that their identifiers have in BiGG, VMH, KEGG or MetaCyc, so a group may be only a fragment of its pathway.

1. L-Tyrosine:2-oxoglutarate aminotransferase, EC 2.6.1.1, 2.6.1.5, 2.6.1.57
   2-Oxoglutarate + L-Tyrosine <-> L-Glutamate + p-hydroxyphenylpyruvate  (cytosol)
   Genes: (1590_._370_._peg_._1458 or 1590_._370_._peg_._1459 or 1590_._370_._peg_._164 or 1590_._370_._peg_._166 or 1590_._370_._peg_._1945 or 1590_._370_._peg_._708 or 1590_._370_._peg_._942) or 1590_._370_._peg_._2476

2. S-adenosyl-L-methionine:3-(all-trans-octaprenyl)benzene-1,2-diol 2-O-methyltransferase, EC 2.1.1.222
   S-Adenosyl-L-methionine + 2-Octaprenyl-6-hydroxyphenol -> S-Adenosyl-homocysteine + H+ + 2-Octaprenyl-6-methoxyphenol  (cytosol)

3. all-trans-octaprenyl-diphosphate:4-hydroxybenzoate 3-octaprenyltransferase, EC 2.5.1.-, 2.5.1.39
   4-Hydroxybenzoate + Farnesylfarnesylgeraniol -> PPi + H+ + 3-Octaprenyl-4-hydroxybenzoate  (cytosol)

4. 3-octaprenyl-4-hydroxybenzoate carboxy-lyase, EC 4.1.1.-
   H+ + 3-Octaprenyl-4-hydroxybenzoate -> CO2 + 2-Octaprenylphenol  (cytosol)

5. rxn03397_c, EC 2.1.1.201
   S-Adenosyl-L-methionine + 2-Octaprenyl-6-methoxy-1,4-benzoquinone -> S-Adenosyl-homocysteine + H+ + 2-Octaprenyl-3-methyl-6-methoxy-1,4-benzoquinone  (cytosol)

6. 2-Octaprenyl-3-methyl-6-methoxy-1,4-benzoquinone ,NADPH2:oxygen oxidoreductase, EC 1.14.13.-
   NADPH + O2 + H+ + 2-Octaprenyl-3-methyl-6-methoxy-1,4-benzoquinone -> H2O + NADP + 2-Octaprenyl-3-methyl-5-hydroxy-6-methoxy-1,4-benzoquinone  (cytosol)

7. 3-demethylubiquinone-9 3-o-methyltransferase, EC 2.1.1.64
   S-Adenosyl-L-methionine + 2-Octaprenyl-3-methyl-5-hydroxy-6-methoxy-1,4-benzoquinone -> S-Adenosyl-homocysteine + H+ + Ubiquinone-8  (cytosol)

Genes: 1590_._370_._peg_._1458, 1590_._370_._peg_._1459, 1590_._370_._peg_._164, 1590_._370_._peg_._166, 1590_._370_._peg_._1945, 1590_._370_._peg_._708, 1590_._370_._peg_._942, 1590_._370_._peg_._2476